Phosphatidylethanolamine Biosynthesis PE(22:6(4Z,7Z,10Z,13Z,16Z,19Z)/18:2(9Z,12Z)) (SMP0167160, PW168829)

Organism: Rattus norvegicus
Category: Metabolite Pathway / Metabolic
Propagated by homology from SMP0015817

Reactions among these elements
1. Ethanolamine + Adenosine triphosphate => O-Phosphoethanolamine + Adenosine diphosphate + Hydrogen Ion; catalysed by Choline/ethanolamine kinase (Chka)
2. CDP-ethanolamine + DG(22:6(4Z,7Z,10Z,13Z,16Z,19Z)/18:2(9Z,12Z)/0:0) => Cytidine monophosphate + PE(22:6(4Z,7Z,10Z,13Z,16Z,19Z)/18:2(9Z,12Z)); catalysed by Choline/ethanolaminephosphotransferase
3. PC(22:6(4Z,7Z,10Z,13Z,16Z,19Z)/18:2(9Z,12Z)) + L-Serine => Choline + PS(22:6(4Z,7Z,10Z,13Z,16Z,19Z)/18:2(9Z,12Z)); catalysed by Phosphatidylserine synthase
4. PS(22:6(4Z,7Z,10Z,13Z,16Z,19Z)/18:2(9Z,12Z)) => PE(22:6(4Z,7Z,10Z,13Z,16Z,19Z)/18:2(9Z,12Z)) + Carbon dioxide; catalysed by Phosphatidylserine decarboxylase

Proteins
Choline/ethanolamine kinase; Choline-phosphate cytidylyltransferase B; PhosphatidylSerine SYnthase; Choline/EthanolaminePhosphoTransferase

Genes in the diagram
Etnk2, Pcyt1b, Ptdss1, Pisd, Selenoi

Metabolites
Adenosine diphosphate; Adenosine triphosphate; Carbon dioxide; CDP-ethanolamine; Choline; Cytidine monophosphate; Cytidine triphosphate; DG(22:6(4Z,7Z,10Z,13Z,16Z,19Z)/18:2(9Z,12Z)/0:0); Ethanolamine; Hydrogen Ion; L-Serine; O-Phosphoethanolamine; PC(22:6(4Z,7Z,10Z,13Z,16Z,19Z)/18:2(9Z,12Z)); PE(22:6(4Z,7Z,10Z,13Z,16Z,19Z)/18:2(9Z,12Z)); Phosphatidylcholine; PS(22:6(4Z,7Z,10Z,13Z,16Z,19Z)/18:2(9Z,12Z)); Pyrophosphate

Description
Phosphatidylethanolamines (PE) are a class of phospholipids that incorporate a phosphoric acid headgroup into a diacylglycerol backbone. They are the second most abundant phospholipid in eukaryotic cell membranes, and contrary to phosphatidylcholine, it is concentrated with phosphatidylserine in the cell membrane's inner leaflet. In Homo sapiens, there exist two phosphatidylethanolamine biosynthesis pathways. In the visualization, all enzymes that are dark green in colour are membrane-localized. The first pathway synthesizes phosphatidylethanolamine from ethanolamine via the Kennedy pathway. First, the cytosol-localized enzyme choline/ethanolamine kinase catalyzes the conversion of choline into phosphocholine. Second, choline-phosphate cytidylyltransferase, localized to the endoplasmic reticulum membrane, catalyzes the conversion of phosphocholine to CDP-choline. Last, choline/ethanolaminephosphotransferase catalyzes phosphatidylcholine biosynthesis from CDP-choline. It requires either magnesium or manganese ions as cofactors. Phosphatidylethanolamine is also synthesized from phosphatidylserine at the mitochondrial inner membrane by phosphatidylserine decarboxylase. Phosphatidylserine, itself, is synthesized using a base-exchange reaction with phosphatidylcholine. This reaction is catalyzed by phosphatidylserine synthase which is located in the endoplasmic reticulum membrane.

References
PMID 15057822, PMID 15632090, PMID 22673903